(aminomethyl)phosphonate degradation in an organism or community that the file does not name
Subsystem of filtered-Reactions.tbl (DriesClose/Validation-PaRMMoSaHN), a genome-scale metabolic model of an organism or community that the file does not name. It holds 4 reactions and 2 genes.

- PRPP + Adenine → H+ + AMP + PPi in the cytosol. AMP:diphosphate phospho-D-ribosyltransferase (EC 2.4.2.7), encoded by NOEMGP_18000. KEGG R00190; MetaNetX MNXR95482.
- PRPP + Guanine → H+ + PPi + GMP in the cytosol. GMP:diphosphate 5-phospho-alpha-D-ribosyltransferase (EC 2.4.2.22), encoded by NOEMGP_08890 or NOEMGP_18000. KEGG R01229; MetaNetX MNXR100409.
- PRPP + 5-Amino-4-imidazolecarboxyamide → H+ + PPi + AICAR in the cytosol. 1-(5'-Phosphoribosyl)-5-amino-4-imidazolecarboxamide:pyrophosphate phosphoribosyltransferase (EC 2.4.2.7), encoded by NOEMGP_18000. KEGG R04378; MetaNetX MNXR95483.
- H+ + PPi + AICAR ⇌ PRPP + C04051 in the cytosol. adenine phosphoribosyltransferase (EC 2.4.2.7), encoded by NOEMGP_18000. KEGG R04378; MetaNetX MNXR95483.

Genes: NOEMGP_18000, NOEMGP_08890